Fatty acid biosynthesis in Bacillus subtilis subsp. subtilis str. 168
Subsystem of Mergem of Model Exported from COBRA Toolbox translated to bigg (mergem v1.1.0) (felipeg210303/Bacillus_GEMs_Paper), a genome-scale metabolic model of Bacillus subtilis subsp. subtilis str. 168. It holds 37 reactions and 20 genes.
The model file names no subsystems; reactions are grouped by the subsystem or pathway that their identifiers have in BiGG, VMH, KEGG or MetaCyc, so a group may be only a fragment of its pathway.

1. Biotin operon repressor|Biotin-protein ligase (EC 6.3.4.15);Biotin carboxylase of acetyl-CoA carboxylase (EC 6.3.4.14)(BSU24340);Biotin carboxyl carrier protein of acetyl-CoA carboxylase(BSU24350), EC 6.4.1.1
   ATP|Adenosine 5'-triphosphate|atp + HCO3-|Bicarbonate|Hydrogencarbonate|Acid carbonate|Carbonic acid|Dihydrogen carbonate|H2CO3|carbonic acid|carbonicacid|HCO(3-)|HCO3(-) + Holo-[carboxylase]|Biotin-carboxyl-carrier protein => ADP|Adenosine 5'-diphosphate|adp + Carboxybiotin-carboxyl-carrier protein + H+|h+ + Orthophosphate|Phosphate|Phosphoric acid|Orthophosphoric acid|phosphate|pi  (unknown or cytosol or extracellular)
   Genes: accB and accC and birA

2. Long-chain-fatty-acid--CoA ligase (EC 6.2.1.3);Acetoacetyl-CoA synthetase [leucine] (EC 6.2.1.16)|Long-chain-fatty-acid--CoA ligase (EC 6.2.1.3)(BSU18250)
   ATP|Adenosine 5'-triphosphate|atp + CoA|Coenzyme A|CoA-SH|CoenzymeA|coA|coenzyme a + H+|h+ + Hexadecanoic acid|Hexadecanoate|Hexadecylic acid|Palmitic acid|Palmitate|Cetylic acid|hexadecanoate|palmitate|Hexadecanoate (n-C16:0) => AMP|Adenosine 5'-monophosphate|Adenylic acid|Adenylate|5'-AMP|5'-Adenylic acid|5'-Adenosine monophosphate|Adenosine 5'-phosphate|amp + Palmitoyl-CoA|Hexadecanoyl-CoA|Palmitoyl-CoA (n-C16:0CoA)|hexadecanoyl-coa + Pyrophosphate|Pyrophosphoric acid|Diphosphate|PPi|diphosphate|pyrophosphate  (unknown or cytosol or extracellular)
   Genes: lcfB or lcfA or ydaB or yhfT or ldeI or pksJ

3. Malonyl CoA-acyl carrier protein transacylase (EC 2.3.1.39)
   CoA|Coenzyme A|CoA-SH|CoenzymeA|coA|coenzyme a + Hexadecanoyl-[acp]|Hexadecanoyl-[acyl-carrier protein]|hexadecanoyl-[acyl-carrier protein]|hexadecanoyl-acp <=> Acyl-carrier protein|ACP|[Acyl-carrier protein]|Holo-[acyl-carrie-protein]|acyl carrier protein|acylcarrierprotein + Palmitoyl-CoA|Hexadecanoyl-CoA|Palmitoyl-CoA (n-C16:0CoA)|hexadecanoyl-coa  (unknown or cytosol or extracellular)
   Genes: fabD

4. 3-oxoacyl-[acyl-carrier-protein] synthase III (EC 2.3.1.41);3-oxoacyl-[acyl-carrier-protein] synthase, KASIII (EC 2.3.1.41)(BSU11330);3-oxoacyl-[acyl-carrier-protein] synthase, KASII (EC 2.3.1.41)(BSU11340)
   Acyl-carrier protein|ACP|[Acyl-carrier protein]|Holo-[acyl-carrie-protein]|acyl carrier protein|acylcarrierprotein + Acetyl-CoA|Acetyl coenzyme A|acetyl-coA|acetyl-CoA|acetyl-coa <=> Acetyl-[acyl-carrier protein]|Acetyl-ACP|acetyl-ACP|acetyl-acp + CoA|Coenzyme A|CoA-SH|CoenzymeA|coA|coenzyme a  (unknown or cytosol or extracellular)
   Genes: (fabHA and fabF) or (fabHB and fabF)

5. 3-oxoacyl-[acyl-carrier-protein] synthase III (EC 2.3.1.41);3-oxoacyl-[acyl-carrier-protein] synthase, KASIII (EC 2.3.1.41)(BSU11330);3-oxoacyl-[acyl-carrier-protein] synthase, KASII (EC 2.3.1.41)(BSU11340)
   Acetyl-[acyl-carrier protein]|Acetyl-ACP|acetyl-ACP|acetyl-acp + H+|h+ + Malonyl-[acyl-carrier protein]|malonyl-[acyl-carrier protein]|Malonyl-acyl-carrierprotein- => Acyl-carrier protein|ACP|[Acyl-carrier protein]|Holo-[acyl-carrie-protein]|acyl carrier protein|acylcarrierprotein + Acetoacetyl-[acp]|Acetoacetyl-[acyl-carrier protein]|Acetoacetyl-ACP|acetoacetyl-acp + CO2|Carbon dioxide|co2  (unknown or cytosol or extracellular)
   Genes: (fabHA and fabF) or (fabHB and fabF)

6. Malonyl CoA-acyl carrier protein transacylase (EC 2.3.1.39)
   Acyl-carrier protein|ACP|[Acyl-carrier protein]|Holo-[acyl-carrie-protein]|acyl carrier protein|acylcarrierprotein + Malonyl-CoA|Malonyl coenzyme A|malonyl-CoA|malonyl-coa <=> CoA|Coenzyme A|CoA-SH|CoenzymeA|coA|coenzyme a + Malonyl-[acyl-carrier protein]|malonyl-[acyl-carrier protein]|Malonyl-acyl-carrierprotein-  (unknown or cytosol or extracellular)
   Genes: fabD

7. 3-oxoacyl-[acyl-carrier-protein] synthase III (EC 2.3.1.41);3-oxoacyl-[acyl-carrier-protein] synthase, KASIII (EC 2.3.1.41)(BSU11330);3-oxoacyl-[acyl-carrier-protein] synthase, KASII (EC 2.3.1.41)(BSU11340)
   Dodecanoyl-[acyl-carrier protein]|Dodecanoyl-[acp]|Lauroyl-[acyl-carrier protein]|Dodecanoyl-ACP|Dodecanoyl-ACP (n-C12:0ACP)|dodecanoyl-acp + H+|h+ + Malonyl-[acyl-carrier protein]|malonyl-[acyl-carrier protein]|Malonyl-acyl-carrierprotein- => 3-Oxotetradecanoyl-[acp]|3-Oxotetradecanoyl-[acyl-carrier protein]|3-oxotetradecanoyl-acp + Acyl-carrier protein|ACP|[Acyl-carrier protein]|Holo-[acyl-carrie-protein]|acyl carrier protein|acylcarrierprotein + CO2|Carbon dioxide|co2  (unknown or cytosol or extracellular)
   Genes: (fabHA and fabF) or (fabHB and fabF)

8. 3-oxoacyl-[acyl-carrier protein] reductase (EC 1.1.1.100);3-oxoacyl-[acyl-carrier protein] reductase(BSU16870);3-oxoacyl-[acyl-carrier protein] reductase(BSU29420)
   (3R)-3-Hydroxytetradecanoyl-[acyl-carrier protein]|(R)-3-Hydroxytetradecanoyl-[acyl-carrier protein]|beta-Hydroxymyristyl-[acyl-carrier protein]|HMA|R-3-hydroxy-myristoyl-ACP + NADP+|NADP|Nicotinamide adenine dinucleotide phosphate|beta-Nicotinamide adenine dinucleotide phosphate|TPN|Triphosphopyridine nucleotide|Nicotinamide adenine dinucleotide phosphate -|Nicotinamideadeninedinucleotidephosphate|nadp <=> 3-Oxotetradecanoyl-[acp]|3-Oxotetradecanoyl-[acyl-carrier protein]|3-oxotetradecanoyl-acp + H+|h+ + NADPH|TPNH|Nicotinamide adenine dinucleotide phosphate - reduced|Nicotinamideadeninedinucleotidephosphate-reduced|nadph  (unknown or cytosol or extracellular)
   Genes: (fabG and efpI and ytkK) or fabG

9. Enoyl-[acyl-carrier-protein] reductase [NADh] (EC 1.3.1.9);Enoyl-[acyl-carrier-protein] reductase [FMN] (EC 1.3.1.9) homolog(BSU26800)
   But-2-enoyl-[acyl-carrier protein] + H+|h+ + NADH|DPNH|Nicotinamide adenine dinucleotide - reduced|Nicotinamideadeninedinucleotide-reduced|nadh => Butyryl-[acp]|Butyryl-[acyl-carrier protein]|Butyryl-ACP + NAD+|NAD|Nicotinamide adenine dinucleotide|DPN|Diphosphopyridine nucleotide|Nadide|Nicotinamideadeninedinucleotide|nad  (unknown or cytosol or extracellular)
   Genes: fabI or yrpB

10. 3-oxoacyl-[acyl-carrier-protein] synthase III (EC 2.3.1.41);3-oxoacyl-[acyl-carrier-protein] synthase, KASIII (EC 2.3.1.41)(BSU11330);3-oxoacyl-[acyl-carrier-protein] synthase, KASII (EC 2.3.1.41)(BSU11340)
   Butyryl-[acp]|Butyryl-[acyl-carrier protein]|Butyryl-ACP + H+|h+ + Malonyl-[acyl-carrier protein]|malonyl-[acyl-carrier protein]|Malonyl-acyl-carrierprotein- => 3-Oxohexanoyl-[acp]|3-Oxohexanoyl-[acyl-carrier protein] + Acyl-carrier protein|ACP|[Acyl-carrier protein]|Holo-[acyl-carrie-protein]|acyl carrier protein|acylcarrierprotein + CO2|Carbon dioxide|co2  (unknown or cytosol or extracellular)
   Genes: (fabHA and fabF) or (fabHB and fabF)

11. 3-oxoacyl-[acyl-carrier protein] reductase (EC 1.1.1.100);3-oxoacyl-[acyl-carrier protein] reductase(BSU16870);3-oxoacyl-[acyl-carrier protein] reductase(BSU29420)
   (R)-3-Hydroxyhexanoyl-[acp]|(R)-3-Hydroxyhexanoyl-[acyl-carrier protein]|D-3-Hydroxyhexanoyl-[acp]|D-3-Hydroxyhexanoyl-[acyl-carrier protein] + NADP+|NADP|Nicotinamide adenine dinucleotide phosphate|beta-Nicotinamide adenine dinucleotide phosphate|TPN|Triphosphopyridine nucleotide|Nicotinamide adenine dinucleotide phosphate -|Nicotinamideadeninedinucleotidephosphate|nadp <=> 3-Oxohexanoyl-[acp]|3-Oxohexanoyl-[acyl-carrier protein] + H+|h+ + NADPH|TPNH|Nicotinamide adenine dinucleotide phosphate - reduced|Nicotinamideadeninedinucleotidephosphate-reduced|nadph  (unknown or cytosol or extracellular)
   Genes: (fabG and efpI and ytkK) or fabG

12. Enoyl-[acyl-carrier-protein] reductase [NADPh] (EC 1.3.1.10)
   But-2-enoyl-[acyl-carrier protein] + H+|h+ + NADPH|TPNH|Nicotinamide adenine dinucleotide phosphate - reduced|Nicotinamideadeninedinucleotidephosphate-reduced|nadph => Butyryl-[acp]|Butyryl-[acyl-carrier protein]|Butyryl-ACP + NADP+|NADP|Nicotinamide adenine dinucleotide phosphate|beta-Nicotinamide adenine dinucleotide phosphate|TPN|Triphosphopyridine nucleotide|Nicotinamide adenine dinucleotide phosphate -|Nicotinamideadeninedinucleotidephosphate|nadp  (unknown or cytosol or extracellular)
   Genes: fabL

13. 3-oxoacyl-[acyl-carrier protein] reductase (EC 1.1.1.100);3-oxoacyl-[acyl-carrier protein] reductase(BSU16870);3-oxoacyl-[acyl-carrier protein] reductase(BSU29420)
   (3R)-3-Hydroxydecanoyl-[acyl-carrier protein]|(R)-3-Hydroxydecanoyl-[acyl-carrier protein] + NADP+|NADP|Nicotinamide adenine dinucleotide phosphate|beta-Nicotinamide adenine dinucleotide phosphate|TPN|Triphosphopyridine nucleotide|Nicotinamide adenine dinucleotide phosphate -|Nicotinamideadeninedinucleotidephosphate|nadp <=> 3-Oxodecanoyl-[acp]|3-Oxodecanoyl-[acyl-carrier protein]|3-oxodecanoyl-acp + H+|h+ + NADPH|TPNH|Nicotinamide adenine dinucleotide phosphate - reduced|Nicotinamideadeninedinucleotidephosphate-reduced|nadph  (unknown or cytosol or extracellular)
   Genes: (fabG and efpI and ytkK) or fabG

14. 3-oxoacyl-[acyl-carrier protein] reductase (EC 1.1.1.100);3-oxoacyl-[acyl-carrier protein] reductase(BSU16870);3-oxoacyl-[acyl-carrier protein] reductase(BSU29420)
   (3R)-3-Hydroxyoctanoyl-[acyl-carrier protein]|(R)-3-Hydroxyoctanoyl-[acyl-carrier protein] + NADP+|NADP|Nicotinamide adenine dinucleotide phosphate|beta-Nicotinamide adenine dinucleotide phosphate|TPN|Triphosphopyridine nucleotide|Nicotinamide adenine dinucleotide phosphate -|Nicotinamideadeninedinucleotidephosphate|nadp <=> 3-Oxooctanoyl-[acp]|3-Oxooctanoyl-[acyl-carrier protein]|3-oxooctanoyl-acp + H+|h+ + NADPH|TPNH|Nicotinamide adenine dinucleotide phosphate - reduced|Nicotinamideadeninedinucleotidephosphate-reduced|nadph  (unknown or cytosol or extracellular)
   Genes: (fabG and efpI and ytkK) or fabG

15. 3-oxoacyl-[acyl-carrier protein] reductase (EC 1.1.1.100);3-oxoacyl-[acyl-carrier protein] reductase(BSU16870);3-oxoacyl-[acyl-carrier protein] reductase(BSU29420)
   (3R)-3-Hydroxypalmitoyl-[acyl-carrier protein]|(R)-3-Hydroxypalmitoyl-[acyl-carrier protein]|(3R)-3-Hydroxyhexadecanoyl-[acyl-carrier protein]|(R)-3-Hydroxyhexadecanoyl-[acyl-carrier protein]|R-3-hydroxypalmitoyl-[acyl-carrier protein]|R-3-hydroxypalmitoyl-acyl-carrierprotein- + NADP+|NADP|Nicotinamide adenine dinucleotide phosphate|beta-Nicotinamide adenine dinucleotide phosphate|TPN|Triphosphopyridine nucleotide|Nicotinamide adenine dinucleotide phosphate -|Nicotinamideadeninedinucleotidephosphate|nadp <=> 3-Oxohexadecanoyl-[acp]|3-Oxohexadecanoyl-[acyl-carrier protein]|3-oxohexadecanoyl-acp + H+|h+ + NADPH|TPNH|Nicotinamide adenine dinucleotide phosphate - reduced|Nicotinamideadeninedinucleotidephosphate-reduced|nadph  (unknown or cytosol or extracellular)
   Genes: (fabG and efpI and ytkK) or fabG

16. Enoyl-[acyl-carrier-protein] reductase [NADh] (EC 1.3.1.9);Enoyl-[acyl-carrier-protein] reductase [FMN] (EC 1.3.1.9) homolog(BSU26800), EC 2.3.1.-
   H+|h+ + NADH|DPNH|Nicotinamide adenine dinucleotide - reduced|Nicotinamideadeninedinucleotide-reduced|nadh + trans-Dodec-2-enoyl-[acp]|trans-Dodec-2-enoyl-[acyl-carrier protein]|(2E)-Dodecenoyl-[acp]|trans-dodec-2-enoyl-acp => Dodecanoyl-[acyl-carrier protein]|Dodecanoyl-[acp]|Lauroyl-[acyl-carrier protein]|Dodecanoyl-ACP|Dodecanoyl-ACP (n-C12:0ACP)|dodecanoyl-acp + NAD+|NAD|Nicotinamide adenine dinucleotide|DPN|Diphosphopyridine nucleotide|Nadide|Nicotinamideadeninedinucleotide|nad  (unknown or cytosol or extracellular)
   Genes: fabI or yrpB

17. Enoyl-[acyl-carrier-protein] reductase [NADh] (EC 1.3.1.9);Enoyl-[acyl-carrier-protein] reductase [FMN] (EC 1.3.1.9) homolog(BSU26800)
   H+|h+ + NADH|DPNH|Nicotinamide adenine dinucleotide - reduced|Nicotinamideadeninedinucleotide-reduced|nadh + trans-Hex-2-enoyl-[acp]|trans-Hex-2-enoyl-[acyl-carrier protein]|(2E)-Hexenoyl-[acp]|trans-hex-2-enoyl-acp => Hexanoyl-[acp]|Hexanoyl-[acyl-carrier protein]|Hexanoyl-ACP|hexanoyl-acp + NAD+|NAD|Nicotinamide adenine dinucleotide|DPN|Diphosphopyridine nucleotide|Nadide|Nicotinamideadeninedinucleotide|nad  (unknown or cytosol or extracellular)
   Genes: fabI or yrpB

18. 3-oxoacyl-[acyl-carrier-protein] synthase III (EC 2.3.1.41);3-oxoacyl-[acyl-carrier-protein] synthase, KASIII (EC 2.3.1.41)(BSU11330);3-oxoacyl-[acyl-carrier-protein] synthase, KASII (EC 2.3.1.41)(BSU11340)
   H+|h+ + Hexanoyl-[acp]|Hexanoyl-[acyl-carrier protein]|Hexanoyl-ACP|hexanoyl-acp + Malonyl-[acyl-carrier protein]|malonyl-[acyl-carrier protein]|Malonyl-acyl-carrierprotein- => 3-Oxooctanoyl-[acp]|3-Oxooctanoyl-[acyl-carrier protein]|3-oxooctanoyl-acp + Acyl-carrier protein|ACP|[Acyl-carrier protein]|Holo-[acyl-carrie-protein]|acyl carrier protein|acylcarrierprotein + CO2|Carbon dioxide|co2  (unknown or cytosol or extracellular)
   Genes: (fabHA and fabF) or (fabHB and fabF)

19. Enoyl-[acyl-carrier-protein] reductase [NADPh] (EC 1.3.1.10)
   H+|h+ + NADPH|TPNH|Nicotinamide adenine dinucleotide phosphate - reduced|Nicotinamideadeninedinucleotidephosphate-reduced|nadph + trans-Hex-2-enoyl-[acp]|trans-Hex-2-enoyl-[acyl-carrier protein]|(2E)-Hexenoyl-[acp]|trans-hex-2-enoyl-acp => Hexanoyl-[acp]|Hexanoyl-[acyl-carrier protein]|Hexanoyl-ACP|hexanoyl-acp + NADP+|NADP|Nicotinamide adenine dinucleotide phosphate|beta-Nicotinamide adenine dinucleotide phosphate|TPN|Triphosphopyridine nucleotide|Nicotinamide adenine dinucleotide phosphate -|Nicotinamideadeninedinucleotidephosphate|nadp  (unknown or cytosol or extracellular)
   Genes: fabL

20. 3-oxoacyl-[acyl-carrier protein] reductase (EC 1.1.1.100);3-oxoacyl-[acyl-carrier protein] reductase(BSU16870);3-oxoacyl-[acyl-carrier protein] reductase(BSU29420)
   (R)-3-Hydroxydodecanoyl-[acp]|(R)-3-Hydroxydodecanoyl-[acyl-carrier protein]|D-3-Hydroxydodecanoyl-[acp]|D-3-Hydroxydodecanoyl-[acyl-carrier protein] + NADP+|NADP|Nicotinamide adenine dinucleotide phosphate|beta-Nicotinamide adenine dinucleotide phosphate|TPN|Triphosphopyridine nucleotide|Nicotinamide adenine dinucleotide phosphate -|Nicotinamideadeninedinucleotidephosphate|nadp <=> 3-Oxododecanoyl-[acp]|3-Oxododecanoyl-[acyl-carrier protein]|3-oxododecanoyl-acp + H+|h+ + NADPH|TPNH|Nicotinamide adenine dinucleotide phosphate - reduced|Nicotinamideadeninedinucleotidephosphate-reduced|nadph  (unknown or cytosol or extracellular)
   Genes: (fabG and efpI and ytkK) or fabG

21. Enoyl-[acyl-carrier-protein] reductase [NADh] (EC 1.3.1.9);Enoyl-[acyl-carrier-protein] reductase [FMN] (EC 1.3.1.9) homolog(BSU26800)
   H+|h+ + NADH|DPNH|Nicotinamide adenine dinucleotide - reduced|Nicotinamideadeninedinucleotide-reduced|nadh + trans-Oct-2-enoyl-[acp]|trans-Oct-2-enoyl-[acyl-carrier protein]|2-Octenoyl-[acyl-carrier protein]|(2E)-Octenoyl-[acp] => NAD+|NAD|Nicotinamide adenine dinucleotide|DPN|Diphosphopyridine nucleotide|Nadide|Nicotinamideadeninedinucleotide|nad + Octanoyl-[acp]|Octanoyl-[acyl-carrier protein]|Octanoyl-ACP|octanoyl-acp  (unknown or cytosol or extracellular)
   Genes: fabI or yrpB

22. 3-oxoacyl-[acyl-carrier-protein] synthase III (EC 2.3.1.41);3-oxoacyl-[acyl-carrier-protein] synthase, KASIII (EC 2.3.1.41)(BSU11330);3-oxoacyl-[acyl-carrier-protein] synthase, KASII (EC 2.3.1.41)(BSU11340)
   H+|h+ + Malonyl-[acyl-carrier protein]|malonyl-[acyl-carrier protein]|Malonyl-acyl-carrierprotein- + Octanoyl-[acp]|Octanoyl-[acyl-carrier protein]|Octanoyl-ACP|octanoyl-acp => 3-Oxodecanoyl-[acp]|3-Oxodecanoyl-[acyl-carrier protein]|3-oxodecanoyl-acp + Acyl-carrier protein|ACP|[Acyl-carrier protein]|Holo-[acyl-carrie-protein]|acyl carrier protein|acylcarrierprotein + CO2|Carbon dioxide|co2  (unknown or cytosol or extracellular)
   Genes: (fabHA and fabF) or (fabHB and fabF)

23. Enoyl-[acyl-carrier-protein] reductase [NADPh] (EC 1.3.1.10)
   H+|h+ + NADPH|TPNH|Nicotinamide adenine dinucleotide phosphate - reduced|Nicotinamideadeninedinucleotidephosphate-reduced|nadph + trans-Oct-2-enoyl-[acp]|trans-Oct-2-enoyl-[acyl-carrier protein]|2-Octenoyl-[acyl-carrier protein]|(2E)-Octenoyl-[acp] => NADP+|NADP|Nicotinamide adenine dinucleotide phosphate|beta-Nicotinamide adenine dinucleotide phosphate|TPN|Triphosphopyridine nucleotide|Nicotinamide adenine dinucleotide phosphate -|Nicotinamideadeninedinucleotidephosphate|nadp + Octanoyl-[acp]|Octanoyl-[acyl-carrier protein]|Octanoyl-ACP|octanoyl-acp  (unknown or cytosol or extracellular)
   Genes: fabL

24. 3oxoacyl-acp reductase (c18:0)
   3-Oxostearoyl-[acp] + H+|h+ + NADPH|TPNH|Nicotinamide adenine dinucleotide phosphate - reduced|Nicotinamideadeninedinucleotidephosphate-reduced|nadph <=> (R)-3-Hydroxyoctadecanoyl-[acp] + NADP+|NADP|Nicotinamide adenine dinucleotide phosphate|beta-Nicotinamide adenine dinucleotide phosphate|TPN|Triphosphopyridine nucleotide|Nicotinamide adenine dinucleotide phosphate -|Nicotinamideadeninedinucleotidephosphate|nadp  (unknown or cytosol or extracellular)
   Genes: (fabG and efpI and ytkK) or fabG

25. Enoyl-[acyl-carrier-protein] reductase [NADh] (EC 1.3.1.9);Enoyl-[acyl-carrier-protein] reductase [FMN] (EC 1.3.1.9) homolog(BSU26800)
   H+|h+ + NADH|DPNH|Nicotinamide adenine dinucleotide - reduced|Nicotinamideadeninedinucleotide-reduced|nadh + trans-Dec-2-enoyl-[acp]|trans-Dec-2-enoyl-[acyl-carrier protein]|(2E)-Decenoyl-[acp]|trans-2-Decenoyl-[acyl-carrier protein]|trans-dec-2-enoyl-acp => Decanoyl-[acp]|Decanoyl-[acyl-carrier protein]|Decanoyl-ACP|decanoyl-acp + NAD+|NAD|Nicotinamide adenine dinucleotide|DPN|Diphosphopyridine nucleotide|Nadide|Nicotinamideadeninedinucleotide|nad  (unknown or cytosol or extracellular)
   Genes: fabI or yrpB

26. 3-oxoacyl-[acyl-carrier-protein] synthase III (EC 2.3.1.41);3-oxoacyl-[acyl-carrier-protein] synthase, KASIII (EC 2.3.1.41)(BSU11330);3-oxoacyl-[acyl-carrier-protein] synthase, KASII (EC 2.3.1.41)(BSU11340)
   Decanoyl-[acp]|Decanoyl-[acyl-carrier protein]|Decanoyl-ACP|decanoyl-acp + H+|h+ + Malonyl-[acyl-carrier protein]|malonyl-[acyl-carrier protein]|Malonyl-acyl-carrierprotein- => 3-Oxododecanoyl-[acp]|3-Oxododecanoyl-[acyl-carrier protein]|3-oxododecanoyl-acp + Acyl-carrier protein|ACP|[Acyl-carrier protein]|Holo-[acyl-carrie-protein]|acyl carrier protein|acylcarrierprotein + CO2|Carbon dioxide|co2  (unknown or cytosol or extracellular)
   Genes: (fabHA and fabF) or (fabHB and fabF)

27. Enoyl-[acyl-carrier-protein] reductase [NADPh] (EC 1.3.1.10)
   H+|h+ + NADPH|TPNH|Nicotinamide adenine dinucleotide phosphate - reduced|Nicotinamideadeninedinucleotidephosphate-reduced|nadph + trans-Dec-2-enoyl-[acp]|trans-Dec-2-enoyl-[acyl-carrier protein]|(2E)-Decenoyl-[acp]|trans-2-Decenoyl-[acyl-carrier protein]|trans-dec-2-enoyl-acp => Decanoyl-[acp]|Decanoyl-[acyl-carrier protein]|Decanoyl-ACP|decanoyl-acp + NADP+|NADP|Nicotinamide adenine dinucleotide phosphate|beta-Nicotinamide adenine dinucleotide phosphate|TPN|Triphosphopyridine nucleotide|Nicotinamide adenine dinucleotide phosphate -|Nicotinamideadeninedinucleotidephosphate|nadp  (unknown or cytosol or extracellular)
   Genes: fabL

28. Enoyl-[acyl-carrier-protein] reductase [NADh] (EC 1.3.1.9);Enoyl-[acyl-carrier-protein] reductase [FMN] (EC 1.3.1.9) homolog(BSU26800)
   H+|h+ + NADH|DPNH|Nicotinamide adenine dinucleotide - reduced|Nicotinamideadeninedinucleotide-reduced|nadh + trans-Tetradec-2-enoyl-[acp]|trans-Tetradec-2-enoyl-[acyl-carrier protein]|(2E)-Tetradecenoyl-[acp]|trans-tetradec-2-enoyl-acp => NAD+|NAD|Nicotinamide adenine dinucleotide|DPN|Diphosphopyridine nucleotide|Nadide|Nicotinamideadeninedinucleotide|nad + Tetradecanoyl-[acp]|Tetradecanoyl-[acyl-carrier protein]|Myristoyl-[acyl-carrier protein]|myristoyl-[acyl-carrier protein]|Myristoyl-ACP|Myristoyl-ACP (n-C14:0ACP)|Myristoyl-ACP-n-C14-0ACP|tetradecanoyl-acp  (unknown or cytosol or extracellular)
   Genes: fabI or yrpB

29. 3-oxoacyl-[acyl-carrier-protein] synthase III (EC 2.3.1.41);3-oxoacyl-[acyl-carrier-protein] synthase, KASIII (EC 2.3.1.41)(BSU11330);3-oxoacyl-[acyl-carrier-protein] synthase, KASII (EC 2.3.1.41)(BSU11340)
   H+|h+ + Malonyl-[acyl-carrier protein]|malonyl-[acyl-carrier protein]|Malonyl-acyl-carrierprotein- + Tetradecanoyl-[acp]|Tetradecanoyl-[acyl-carrier protein]|Myristoyl-[acyl-carrier protein]|myristoyl-[acyl-carrier protein]|Myristoyl-ACP|Myristoyl-ACP (n-C14:0ACP)|Myristoyl-ACP-n-C14-0ACP|tetradecanoyl-acp => 3-Oxohexadecanoyl-[acp]|3-Oxohexadecanoyl-[acyl-carrier protein]|3-oxohexadecanoyl-acp + Acyl-carrier protein|ACP|[Acyl-carrier protein]|Holo-[acyl-carrie-protein]|acyl carrier protein|acylcarrierprotein + CO2|Carbon dioxide|co2  (unknown or cytosol or extracellular)
   Genes: (fabHA and fabF) or (fabHB and fabF)

30. Enoyl-[acyl-carrier-protein] reductase [NADPh] (EC 1.3.1.10)
   H+|h+ + NADPH|TPNH|Nicotinamide adenine dinucleotide phosphate - reduced|Nicotinamideadeninedinucleotidephosphate-reduced|nadph + trans-Tetradec-2-enoyl-[acp]|trans-Tetradec-2-enoyl-[acyl-carrier protein]|(2E)-Tetradecenoyl-[acp]|trans-tetradec-2-enoyl-acp => NADP+|NADP|Nicotinamide adenine dinucleotide phosphate|beta-Nicotinamide adenine dinucleotide phosphate|TPN|Triphosphopyridine nucleotide|Nicotinamide adenine dinucleotide phosphate -|Nicotinamideadeninedinucleotidephosphate|nadp + Tetradecanoyl-[acp]|Tetradecanoyl-[acyl-carrier protein]|Myristoyl-[acyl-carrier protein]|myristoyl-[acyl-carrier protein]|Myristoyl-ACP|Myristoyl-ACP (n-C14:0ACP)|Myristoyl-ACP-n-C14-0ACP|tetradecanoyl-acp  (unknown or cytosol or extracellular)
   Genes: fabL

31. Enoyl-[acyl-carrier-protein] reductase [NADPh] (EC 1.3.1.10)
   H+|h+ + NADPH|TPNH|Nicotinamide adenine dinucleotide phosphate - reduced|Nicotinamideadeninedinucleotidephosphate-reduced|nadph + trans-Hexadec-2-enoyl-[acp]|trans-Hexadec-2-enoyl-[acyl-carrier protein]|(2E)-Hexadecenoyl-[acp]|trans-hexadec-2-enoyl-acp => Hexadecanoyl-[acp]|Hexadecanoyl-[acyl-carrier protein]|hexadecanoyl-[acyl-carrier protein]|hexadecanoyl-acp + NADP+|NADP|Nicotinamide adenine dinucleotide phosphate|beta-Nicotinamide adenine dinucleotide phosphate|TPN|Triphosphopyridine nucleotide|Nicotinamide adenine dinucleotide phosphate -|Nicotinamideadeninedinucleotidephosphate|nadp  (unknown or cytosol or extracellular)
   Genes: fabL

32. 3oxoacyl-acp synthase (c18:0)
   Hexadecanoyl-[acp]|Hexadecanoyl-[acyl-carrier protein]|hexadecanoyl-[acyl-carrier protein]|hexadecanoyl-acp + Malonyl-[acyl-carrier protein]|malonyl-[acyl-carrier protein]|Malonyl-acyl-carrierprotein- => 3-Oxostearoyl-[acp] + Acyl-carrier protein|ACP|[Acyl-carrier protein]|Holo-[acyl-carrie-protein]|acyl carrier protein|acylcarrierprotein + CO2|Carbon dioxide|co2  (unknown or cytosol or extracellular)
   Genes: fabF

33. (3R)-hydroxymyristoyl-[acyl carrier protein] dehydratase (EC 4.2.1.-)
   (3R)-3-Hydroxydecanoyl-[acyl-carrier protein]|(R)-3-Hydroxydecanoyl-[acyl-carrier protein] <=> H2O|Water|HO-|OH-|h2o + trans-Dec-2-enoyl-[acp]|trans-Dec-2-enoyl-[acyl-carrier protein]|(2E)-Decenoyl-[acp]|trans-2-Decenoyl-[acyl-carrier protein]|trans-dec-2-enoyl-acp  (unknown or cytosol or extracellular)
   Genes: fabZ

34. (3R)-hydroxymyristoyl-[acyl carrier protein] dehydratase (EC 4.2.1.-)
   (3R)-3-Hydroxyoctanoyl-[acyl-carrier protein]|(R)-3-Hydroxyoctanoyl-[acyl-carrier protein] <=> H2O|Water|HO-|OH-|h2o + trans-Oct-2-enoyl-[acp]|trans-Oct-2-enoyl-[acyl-carrier protein]|2-Octenoyl-[acyl-carrier protein]|(2E)-Octenoyl-[acp]  (unknown or cytosol or extracellular)
   Genes: fabZ

35. (3R)-hydroxymyristoyl-[acyl carrier protein] dehydratase (EC 4.2.1.-)
   (3R)-3-Hydroxytetradecanoyl-[acyl-carrier protein]|(R)-3-Hydroxytetradecanoyl-[acyl-carrier protein]|beta-Hydroxymyristyl-[acyl-carrier protein]|HMA|R-3-hydroxy-myristoyl-ACP <=> H2O|Water|HO-|OH-|h2o + trans-Tetradec-2-enoyl-[acp]|trans-Tetradec-2-enoyl-[acyl-carrier protein]|(2E)-Tetradecenoyl-[acp]|trans-tetradec-2-enoyl-acp  (unknown or cytosol or extracellular)
   Genes: fabZ

36. (3R)-hydroxymyristoyl-[acyl carrier protein] dehydratase (EC 4.2.1.-)
   (R)-3-Hydroxyhexanoyl-[acp]|(R)-3-Hydroxyhexanoyl-[acyl-carrier protein]|D-3-Hydroxyhexanoyl-[acp]|D-3-Hydroxyhexanoyl-[acyl-carrier protein] <=> H2O|Water|HO-|OH-|h2o + trans-Hex-2-enoyl-[acp]|trans-Hex-2-enoyl-[acyl-carrier protein]|(2E)-Hexenoyl-[acp]|trans-hex-2-enoyl-acp  (unknown or cytosol or extracellular)
   Genes: fabZ

37. (3R)-hydroxymyristoyl-[acyl carrier protein] dehydratase (EC 4.2.1.-)
   (R)-3-Hydroxydodecanoyl-[acp]|(R)-3-Hydroxydodecanoyl-[acyl-carrier protein]|D-3-Hydroxydodecanoyl-[acp]|D-3-Hydroxydodecanoyl-[acyl-carrier protein] <=> H2O|Water|HO-|OH-|h2o + trans-Dodec-2-enoyl-[acp]|trans-Dodec-2-enoyl-[acyl-carrier protein]|(2E)-Dodecenoyl-[acp]|trans-dodec-2-enoyl-acp  (unknown or cytosol or extracellular)
   Genes: fabZ